Pathway: Sulfur cycle - Altererythrobacter sp. BO-6
KEGG pathway alh01320
Organism: Altererythrobacter sp. BO-6 (Prokaryotes > Bacteria > Alphaproteobacteria > Altererythrobacter)
The steps and any description are KEGG's general ones. This genome's genes are matched to them by orthology.
Class: Pathway map

[Assimilatory sulfate reduction, sulfate => H2S (module M00176, partly present)]
(1) Sulfate => Adenylyl sulfate. ATP + Sulfate <=> Diphosphate + Adenylyl sulfate (R00529, EC 2.7.7.4). Catalysed by bifunctional enzyme CysN/CysC: cysN (G6N82_09575); sulfate adenylyltransferase subunit 2: cysD (G6N82_09580).
(2) Adenylyl sulfate => 3'-Phosphoadenylyl sulfate. ATP + Adenylyl sulfate <=> ADP + 3'-Phosphoadenylyl sulfate (R00509, EC 2.7.1.25). Catalysed by bifunctional enzyme CysN/CysC: cysN.
(3) 3'-Phosphoadenylyl sulfate => Sulfite. Thioredoxin + 3'-Phosphoadenylyl sulfate <=> Thioredoxin disulfide + Sulfite + Adenosine 3',5'-bisphosphate (R02021, EC 1.8.4.8). Catalysed by phosphoadenosine phosphosulfate reductase: G6N82_12790.
(4) Sulfite => Hydrogen sulfide. Hydrogen sulfide + 3 NADP+ + 3 H2O <=> Sulfite + 3 NADPH + 3 H+ (R00858, EC 1.8.1.2). Catalysed by sulfite reductase (NADPH) hemoprotein beta-component: G6N82_12800.

[Further reactions]
  Hydrogen sulfide => L-Cysteine. O-Acetyl-L-serine + Hydrogen sulfide <=> L-Cysteine + Acetate (R00897, EC 2.5.1.47). Catalysed by cysteine synthase: cysK (G6N82_01400), G6N82_12635.

[Modules complete in this genome]
  Cysteine biosynthesis, serine => cysteine (M00021)
